Cardiolipin Biosynthesis CL(i-13:0/a-17:0/i-22:0/18:2(9Z,11Z)) (SMP0056198, PW057116)

Organism: Homo sapiens
Category: Disease

Summary:
Cardiolipin (CL) is an important component of the inner mitochondrial membrane where it constitutes about 20% of the total lipid composition. It is essential for the optimal function of numerous enzymes that are involved in mitochondrial energy metabolism. (Wikipedia) Cardiolipin biosynthesis occurs mainly in the mitochondria, but there also exists an alternative synthesis route for CDP-diacylglycerol that takes place in the endoplasmic reticulum. This second route may supplement this pathway. All membrane-localized enzymes are coloured dark green in the image. First, dihydroxyacetone phosphate (or glycerone phosphate) from glycolysis is used by the cytosolic enzyme glycerol-3-phosphate dehydrogenase [NAD(+)] to synthesize sn-glycerol 3-phosphate. Second, the mitochondrial outer membrane enzyme glycerol-3-phosphate acyltransferase esterifies an acyl-group to the sn-1 position of sn-glycerol 3-phosphate to form 1-acyl-sn-glycerol 3-phosphate (lysophosphatidic acid or LPA). Third, the enzyme 1-acyl-sn-glycerol-3-phosphate acyltransferase converts LPA into phosphatidic acid (PA or 1,2-diacyl-sn-glycerol 3-phosphate) by esterifying an acyl-group to the sn-2 position of the glycerol backbone. PA is then transferred to the inner mitochondrial membrane to continue cardiolipin synthesis. Fourth, magnesium-dependent phosphatidate cytidylyltransferase catalyzes the conversion of PA into CDP-diacylglycerol. Fifth, CDP-diacylglycerol--glycerol-3-phosphate 3-phosphatidyltransferase synthesizes phosphatidylglycerophosphate (PGP). Sixth, phosphatidylglycerophosphatase and protein-tyrosine phosphatase dephosphorylates PGP to form phosphatidylglycerol (PG). Last, cardiolipin synthase catalyzes the synthesis of cardiolipin by transferring a phosphatidyl group from a second CDP-diacylglycerol to PG. It requires a divalent metal cation cofactor. Newly synthesized cardiolipins undergo remodeling, a process carried out by the enzyme tafazzin. A mutated tafazzin gene disrupts this post-synthetic remodeling and causes Barth syndrome (BTHS), an X-linked human disease (PMID: 16973164). BTHS patients seem to lack acyl specificity and consequently, many potential cardiolipin species can exist (PMID: 16226238).

Proteins:
Phosphatidate cytidylyltransferase 2 (CDS2, O95674); Cardiolipin synthase (CRLS1, Q9UJA2); CDP-diacylglycerol--glycerol-3-phosphate 3-phosphatidyltransferase, mitochondrial (PGS1, Q32NB8); Glycerol-3-phosphate acyltransferase 1, mitochondrial (GPAM, Q9HCL2); Glycerol-3-phosphate dehydrogenase [NAD(+)], cytoplasmic (GPD1, P21695); Phosphatidylglycerophosphatase and protein-tyrosine phosphatase 1 (PTPMT1, Q8WUK0); 1-acyl-sn-glycerol-3-phosphate acyltransferase epsilon (AGPAT5, Q9NUQ2)

Metabolites:
Anteisoheptadecanoyl-CoA; CDP-DG(i-13:0/a-17:0); CDP-DG(i-22:0/18:2(9Z,11Z)); CL(i-13:0/a-17:0/i-22:0/18:2(9Z,11Z)); Coenzyme A; Cytidine monophosphate; Cytidine triphosphate; Dihydroxyacetone phosphate; Glycerol 3-phosphate; Hydrogen Ion; Isotridecanoyl-CoA; LPA(i-13:0/0:0); NAD; NADH; PA(i-13:0/a-17:0); PG(i-13:0/a-17:0); PGP(i-13:0/a-17:0); Phosphate; Pyrophosphate; Water

Reactions and transport:
1. NADH + Dihydroxyacetone phosphate + Hydrogen Ion => NAD + Glycerol 3-phosphate; catalysed by Glycerol-3-phosphate dehydrogenase [NAD(+)], cytoplasmic (GPD1)
2. Isotridecanoyl-CoA + Glycerol 3-phosphate => Coenzyme A + LPA(i-13:0/0:0); catalysed by Glycerol-3-phosphate acyltransferase 1, mitochondrial (GPAM)
3. Anteisoheptadecanoyl-CoA + LPA(i-13:0/0:0) => Coenzyme A + PA(i-13:0/a-17:0); catalysed by 1-acyl-sn-glycerol-3-phosphate acyltransferase epsilon (AGPAT5)
4. Cytidine triphosphate + PA(i-13:0/a-17:0) => CDP-DG(i-13:0/a-17:0) + Pyrophosphate; catalysed by Phosphatidate cytidylyltransferase 2 (CDS2); EC 2.7.7.41
5. CDP-DG(i-13:0/a-17:0) + Glycerol 3-phosphate => Cytidine monophosphate + PGP(i-13:0/a-17:0); catalysed by CDP-diacylglycerol--glycerol-3-phosphate 3-phosphatidyltransferase, mitochondrial (PGS1); EC 2.7.8.5
6. Water + PGP(i-13:0/a-17:0) => PG(i-13:0/a-17:0) + Phosphate; catalysed by Phosphatidylglycerophosphatase and protein-tyrosine phosphatase 1 (PTPMT1)
7. CDP-DG(i-22:0/18:2(9Z,11Z)) + PG(i-13:0/a-17:0) => Cytidine monophosphate + CL(i-13:0/a-17:0/i-22:0/18:2(9Z,11Z)); catalysed by Cardiolipin synthase (CRLS1)

Linked pathways:
Glycolysis via Dihydroxyacetone phosphate

References:
PMID 16678169, PMID 21173190, PMID 22409430, PMID 18238778, PMID 16460752, PMID 24549054, PMID 7772607, PMID 14702039, PMID 17974005